A KEGG organism pathway
Organism: Aggregatibacter actinomycetemcomitans HK1651 (Prokaryotes > Bacteria > other Gammaproteobacteria > Aggregatibacter)
Derived from the reference map by orthology, which does not show that the pathway is active here.

Reaction sequence 1
Step 1: beta-D-Glucose 6-phosphate => D-Glucono-1,5-lactone 6-phosphate. beta-D-Glucose 6-phosphate + NADP+ <=> D-Glucono-1,5-lactone 6-phosphate + NADPH + H+ (R02736, EC 1.1.1.363, 1.1.1.49). Catalysed by glucose-6-phosphate 1-dehydrogenase: CF65_01167. Alternatively: beta-D-Glucose 6-phosphate + NAD+ <=> D-Glucono-1,5-lactone 6-phosphate + NADH + H+ (R10907, EC 1.1.1.363). Catalysed by glucose-6-phosphate 1-dehydrogenase: CF65_01167.
Step 2: D-Glucono-1,5-lactone 6-phosphate => 6-Phospho-D-gluconate. D-Glucono-1,5-lactone 6-phosphate + H2O <=> 6-Phospho-D-gluconate (R02035, EC 3.1.1.31). Catalysed by 6-phosphogluconolactonase: CF65_01168.
Step 3: 6-Phospho-D-gluconate => D-Ribulose 5-phosphate. 6-Phospho-D-gluconate + NADP+ <=> D-Ribulose 5-phosphate + CO2 + NADPH + H+ (R01528, EC 1.1.1.44). Catalysed by 6-phosphogluconate dehydrogenase: CF65_01175. Alternatively: 6-Phospho-D-gluconate + NAD+ <=> D-Ribulose 5-phosphate + CO2 + NADH + H+ (R10221, EC 1.1.1.343). Catalysed by 6-phosphogluconate dehydrogenase: CF65_01175.
Step 4: D-Ribulose 5-phosphate <=> D-Xylulose 5-phosphate (R01529, EC 5.1.3.1). Catalysed by ribulose-phosphate 3-epimerase: CF65_01419.
Step 5: From the product of step 3: D-Ribulose 5-phosphate <=> D-Ribose 5-phosphate. D-Ribose 5-phosphate <=> D-Ribulose 5-phosphate (R01056, EC 5.3.1.6). Catalysed by ribose 5-phosphate isomerase A: CF65_02374.
Step 6: D-Ribose 5-phosphate + D-Xylulose 5-phosphate <=> Sedoheptulose 7-phosphate + D-Glyceraldehyde 3-phosphate. Sedoheptulose 7-phosphate + D-Glyceraldehyde 3-phosphate <=> D-Ribose 5-phosphate + D-Xylulose 5-phosphate (R01641, EC 2.2.1.1). Catalysed by transketolase: CF65_01563, CF65_02563, CF65_02565.
Step 7: Sedoheptulose 7-phosphate + D-Glyceraldehyde 3-phosphate <=> D-Erythrose 4-phosphate + D-Fructose 6-phosphate (R08575, EC 2.2.1.2). Catalysed by transaldolase: CF65_01564.
Step 8: D-Erythrose 4-phosphate + D-Xylulose 5-phosphate <=> D-Fructose 6-phosphate + D-Glyceraldehyde 3-phosphate. D-Fructose 6-phosphate + D-Glyceraldehyde 3-phosphate <=> D-Erythrose 4-phosphate + D-Xylulose 5-phosphate (R01067, EC 2.2.1.1). Catalysed by transketolase: CF65_01563, CF65_02563, CF65_02565.
Step 9: D-Fructose 6-phosphate <=> alpha-D-Glucose 6-phosphate. alpha-D-Glucose 6-phosphate <=> D-Fructose 6-phosphate (R13199, EC 5.3.1.9). Catalysed by glucose-6-phosphate isomerase: CF65_01624.
Step 10: alpha-D-Glucose 6-phosphate <=> beta-D-Glucose 6-phosphate (R02739, EC 5.3.1.9). Catalysed by glucose-6-phosphate isomerase: CF65_01624.

Reaction sequence 2 (genes listed for only part of it)
Step 1: D-Ribulose 5-phosphate + Formaldehyde <=> D-arabino-Hex-3-ulose 6-phosphate. Reaction R05338. No gene is listed for this step.
Step 2: D-arabino-Hex-3-ulose 6-phosphate <=> D-Fructose 6-phosphate. Reaction R05339. No gene is listed for this step.
Step 3: D-Fructose 6-phosphate => D-Fructose 1,6-bisphosphate. ATP + D-Fructose 6-phosphate <=> ADP + D-Fructose 1,6-bisphosphate (R00756, EC 2.7.1.11). Catalysed by 6-phosphofructokinase 1: CF65_02993.
Step 4: D-Fructose 1,6-bisphosphate <=> D-Glyceraldehyde 3-phosphate. D-Fructose 1,6-bisphosphate <=> Glycerone phosphate + D-Glyceraldehyde 3-phosphate (R01068, EC 4.1.2.13). Catalysed by fructose-bisphosphate aldolase, class II: CF65_01436.

Further reactions
* 2-Dehydro-3-deoxy-6-phospho-D-gluconate <=> D-Glyceraldehyde 3-phosphate + Pyruvate (R05605, EC 4.1.2.14). Catalysed by 2-dehydro-3-deoxyphosphogluconate aldolase / (4S)-4-hydroxy-2-oxoglutarate aldolase: CF65_02381.
* D-Ribose 5-phosphate <=> 5-Phospho-alpha-D-ribose 1-diphosphate. ATP + D-Ribose 5-phosphate <=> AMP + 5-Phospho-alpha-D-ribose 1-diphosphate (R01049, EC 2.7.6.1). Catalysed by ribose-phosphate pyrophosphokinase: CF65_02747.
* 2-Dehydro-3-deoxy-D-gluconate => 2-Dehydro-3-deoxy-6-phospho-D-gluconate. ATP + 2-Dehydro-3-deoxy-D-gluconate <=> ADP + 2-Dehydro-3-deoxy-6-phospho-D-gluconate (R01541, EC 2.7.1.45). Catalysed by 2-dehydro-3-deoxygluconokinase: CF65_02384.
* D-Fructose 1,6-bisphosphate => D-Fructose 6-phosphate. D-Fructose 1,6-bisphosphate + H2O <=> D-Fructose 6-phosphate + Orthophosphate (R00762, EC 3.1.3.11). Catalysed by fructose-1,6-bisphosphatase II: CF65_01499; fructose-1,6-bisphosphatase I: CF65_02930.
* alpha-D-Glucose 6-phosphate <=> beta-D-Fructose 6-phosphate (R02740, EC 5.3.1.9). Catalysed by glucose-6-phosphate isomerase: CF65_01624.
* D-Gluconic acid => 6-Phospho-D-gluconate. ATP + D-Gluconic acid <=> ADP + 6-Phospho-D-gluconate (R01737, EC 2.7.1.12). Catalysed by gluconokinase: CF65_02671.
* D-Ribose <=> D-Ribose 5-phosphate. ATP + D-Ribose <=> ADP + D-Ribose 5-phosphate (R01051, EC 2.7.1.15). Catalysed by ribokinase: CF65_00212.
* 2-Deoxy-D-ribose 5-phosphate <=> D-Glyceraldehyde 3-phosphate. 2-Deoxy-D-ribose 5-phosphate <=> D-Glyceraldehyde 3-phosphate + Acetaldehyde (R01066, EC 4.1.2.4). Catalysed by deoxyribose-phosphate aldolase: CF65_01547.
* Deoxyribose <=> 2-Deoxy-D-ribose 5-phosphate. 2-Deoxy-D-ribose 5-phosphate + ADP <=> Deoxyribose + ATP (R02750, EC 2.7.1.15). Catalysed by ribokinase: CF65_00212.

The pathway described above: Pentose phosphate pathway - Aggregatibacter actinomycetemcomitans HK1651
KEGG pathway aah00030
Class: Metabolism > Carbohydrate metabolism

Modules complete in this genome
* Pentose phosphate pathway (Pentose phosphate cycle) (M00004)
* PRPP biosynthesis, ribose-5P => PRPP (M00005)
* Pentose phosphate pathway, oxidative phase, glucose-6P => ribulose-5P (M00006)
* Pentose phosphate pathway, non-oxidative phase, fructose-6P => ribose-5P (M00007)
